reconC (gabrielatof/MCF7-Fn-MetabolicModel): Oxidative phosphorylation
Organism: Homo sapiens
7 reactions and 95 genes.

1. inorganic diphosphatase, EC 3.6.1.1
   water + diphosphate(3-) => proton + 2 hydrogenphosphate  (mitochondrion)
   Genes: PPA2 [HGNC:28883]
   Evidence: PMID 10542310, 15533045

2. glycerophosphate shuttle for trasnfer of reducing equivalents
   FAD + sn-glycerol 3-phosphate(2-) => FADH2(2-) + glycerone phosphate(2-)  (mitochondrion)

3. ATP synthase (four protons for one ATP), EC 3.6.3.14
   4 proton [mitochondrial intermembrane space] + ADP(3-) [mitochondrion] + hydrogenphosphate [mitochondrion] => 3 proton [mitochondrion] + water [mitochondrion] + ATP(4-) [mitochondrion]
   Genes: (ATP5MGL [HGNC:13213] and ATP5MG [HGNC:14247] and DMAC2L [HGNC:18799] and NSF [HGNC:8016] and ATP5F1A [HGNC:823] and ATP5F1B [HGNC:830] and ATP5F1C [HGNC:833] and ATP5F1D [HGNC:837] and ATP5F1E [HGNC:838] and ATP5PB [HGNC:840] and ATP5MC2 [HGNC:842] and ATP5PD [HGNC:845] and ATP5ME [HGNC:846] and ATP5PF [HGNC:847] and ATP5MF [HGNC:848] and ATP5PO [HGNC:850]) or (ATP5MG [HGNC:14247] and NSF [HGNC:8016] and ATP5F1A [HGNC:823] and ATP5F1B [HGNC:830] and ATP5F1C [HGNC:833] and ATP5F1D [HGNC:837] and ATP5F1E [HGNC:838] and ATP5PB [HGNC:840] and ATP5MC1 [HGNC:841] and ATP5PD [HGNC:845] and ATP5ME [HGNC:846] and ATP5PF [HGNC:847] and ATP5MF [HGNC:848]) or (ATP5MG [HGNC:14247] and NSF [HGNC:8016] and ATP5F1A [HGNC:823] and ATP5F1B [HGNC:830] and ATP5F1C [HGNC:833] and ATP5F1D [HGNC:837] and ATP5F1E [HGNC:838] and ATP5PB [HGNC:840] and ATP5MC2 [HGNC:842] and ATP5PD [HGNC:845] and ATP5ME [HGNC:846] and ATP5PF [HGNC:847] and ATP5MF [HGNC:848]) or (ATP5MG [HGNC:14247] and NSF [HGNC:8016] and ATP5F1A [HGNC:823] and ATP5F1B [HGNC:830] and ATP5F1C [HGNC:833] and ATP5F1D [HGNC:837] and ATP5F1E [HGNC:838] and ATP5PB [HGNC:840] and ATP5MC3 [HGNC:843] and ATP5PD [HGNC:845] and ATP5ME [HGNC:846] and ATP5PF [HGNC:847] and ATP5MF [HGNC:848])
   Evidence: PMID 11959398, 12110673, 15528193

4. cytochrome c oxidase, mitochondrial Complex IV, EC 1.9.3.1
   dioxygen + 4 ferrocytochrome c + 4 proton => 2 water + 4 ferricytochrome c  (mitochondrion)
   Genes: (UQCRB [HGNC:12582] and UQCRC1 [HGNC:12585] and UQCRC2 [HGNC:12586] and UQCRFS1 [HGNC:12587] and UQCRH [HGNC:12590] and COX4I1 [HGNC:2265] and COX5A [HGNC:2267] and COX5B [HGNC:2269] and COX6A1 [HGNC:2277] and COX6A2 [HGNC:2279] and COX6B1 [HGNC:2280] and COX6C [HGNC:2285] and COX7A2 [HGNC:2288] and COX7B [HGNC:2291] and COX7C [HGNC:2292] and COX8A [HGNC:2294] and COX7B2 [HGNC:24381] and COX8C [HGNC:24382] and CYC1 [HGNC:2579] and UQCRQ [HGNC:29594] and UQCR11 [HGNC:30862] and UQCR10 [HGNC:30863] and MT-CYB [HGNC:7427]) or (UQCRB [HGNC:12582] and UQCRC1 [HGNC:12585] and UQCRC2 [HGNC:12586] and UQCRFS1 [HGNC:12587] and UQCRH [HGNC:12590] and CYC1 [HGNC:2579] and UQCRQ [HGNC:29594] and UQCR11 [HGNC:30862] and UQCR10 [HGNC:30863] and MT-CYB [HGNC:7427])

5. ubiquinol-6 cytochrome c reductase, Complex III
   2 proton [mitochondrion] + 2 ferricytochrome c [mitochondrion] + ubiquinol-10 [mitochondrion] => 4 proton [mitochondrial intermembrane space] + coenzyme Q10 [mitochondrion] + 2 ferrocytochrome c [mitochondrion]
   Genes: UQCRB [HGNC:12582] and UQCRC1 [HGNC:12585] and UQCRC2 [HGNC:12586] and UQCRFS1 [HGNC:12587] and UQCRH [HGNC:12590] and CYC1 [HGNC:2579] and UQCRQ [HGNC:29594] and UQCR11 [HGNC:30862] and UQCR10 [HGNC:30863] and MT-CYB [HGNC:7427]
   Evidence: PMID 10453733, 11047755
   Note: INVALID ECO TERM: IFH

6. cytochrome c oxidase, mitochondrial Complex IV
   8 proton [mitochondrion] + dioxygen [mitochondrion] + 4 ferrocytochrome c [mitochondrion] => 2 water [mitochondrion] + 4 proton [mitochondrial intermembrane space] + 4 ferricytochrome c [mitochondrion]
   Genes: COX4I2 [HGNC:16232] and COX4I1 [HGNC:2265] and COX5A [HGNC:2267] and COX5B [HGNC:2269] and COX6A1 [HGNC:2277] and COX6A2 [HGNC:2279] and COX6B1 [HGNC:2280] and COX6C [HGNC:2285] and COX7A1 [HGNC:2287] and COX7A2 [HGNC:2288] and COX7A2L [HGNC:2289] and COX7B [HGNC:2291] and COX7C [HGNC:2292] and COX8A [HGNC:2294] and COX6B2 [HGNC:24380] and COX7B2 [HGNC:24381] and COX8C [HGNC:24382] and MT-CO1 [HGNC:7419] and MT-CO2 [HGNC:7421] and MT-CO3 [HGNC:7422]
   Evidence: PMID 10869362, 12241082
   Note: TV, 2% O2 lost in O2-

7. NADH dehydrogenase, mitochondrial, EC 1.6.99.3
   5 proton [mitochondrion] + NADH(2-) [mitochondrion] + coenzyme Q10 [mitochondrion] => 4 proton [mitochondrial intermembrane space] + NAD(1-) [mitochondrion] + ubiquinol-10 [mitochondrion]
   Genes: (NDUFA13 [HGNC:17194] and NDUFA11 [HGNC:20371] and NDUFB11 [HGNC:20372] and NDUFA12 [HGNC:23987] and TUSC3 [HGNC:30242] and MT-ND1 [HGNC:7455] and MT-ND2 [HGNC:7456] and MT-ND3 [HGNC:7458] and MT-ND4 [HGNC:7459] and MT-ND4L [HGNC:7460] and MT-ND5 [HGNC:7461] and MT-ND6 [HGNC:7462] and NDUFA1 [HGNC:7683] and NDUFA10 [HGNC:7684] and NDUFA2 [HGNC:7685] and NDUFA3 [HGNC:7686] and COXFA4 [HGNC:7687] and NDUFA5 [HGNC:7688] and NDUFA6 [HGNC:7690] and NDUFA7 [HGNC:7691] and NDUFA8 [HGNC:7692] and NDUFA9 [HGNC:7693] and NDUFAB1 [HGNC:7694] and NDUFB1 [HGNC:7695] and NDUFB10 [HGNC:7696] and NDUFB2 [HGNC:7697] and NDUFB3 [HGNC:7698] and NDUFB4 [HGNC:7699] and NDUFB5 [HGNC:7700] and NDUFB6 [HGNC:7701] and NDUFB7 [HGNC:7702] and NDUFB8 [HGNC:7703] and NDUFB9 [HGNC:7704] and NDUFC1 [HGNC:7705] and NDUFC2 [HGNC:7706] and NDUFS1 [HGNC:7707] and NDUFS2 [HGNC:7708] and NDUFS3 [HGNC:7710] and NDUFS4 [HGNC:7711] and NDUFS5 [HGNC:7712] and NDUFS6 [HGNC:7713] and NDUFS7 [HGNC:7714] and NDUFS8 [HGNC:7715] and NDUFV1 [HGNC:7716] and NDUFV2 [HGNC:7717] and NDUFV3 [HGNC:7719]) or (NDUFA13 [HGNC:17194] and NDUFA11 [HGNC:20371] and NDUFA12 [HGNC:23987] and TUSC3 [HGNC:30242] and MT-ND1 [HGNC:7455] and MT-ND2 [HGNC:7456] and MT-ND3 [HGNC:7458] and MT-ND4 [HGNC:7459] and MT-ND4L [HGNC:7460] and MT-ND5 [HGNC:7461] and MT-ND6 [HGNC:7462] and NDUFA1 [HGNC:7683] and NDUFA10 [HGNC:7684] and NDUFA2 [HGNC:7685] and NDUFA3 [HGNC:7686] and COXFA4 [HGNC:7687] and NDUFA5 [HGNC:7688] and NDUFA6 [HGNC:7690] and NDUFA7 [HGNC:7691] and NDUFA8 [HGNC:7692] and NDUFA9 [HGNC:7693] and NDUFAB1 [HGNC:7694] and NDUFB1 [HGNC:7695] and NDUFB10 [HGNC:7696] and NDUFB2 [HGNC:7697] and NDUFB3 [HGNC:7698] and NDUFB4 [HGNC:7699] and NDUFB5 [HGNC:7700] and NDUFB6 [HGNC:7701] and NDUFB7 [HGNC:7702] and NDUFB8 [HGNC:7703] and NDUFB9 [HGNC:7704] and NDUFC1 [HGNC:7705] and NDUFC2 [HGNC:7706] and NDUFS1 [HGNC:7707] and NDUFS2 [HGNC:7708] and NDUFS3 [HGNC:7710] and NDUFS4 [HGNC:7711] and NDUFS5 [HGNC:7712] and NDUFS6 [HGNC:7713] and NDUFS7 [HGNC:7714] and NDUFS8 [HGNC:7715] and NDUFV1 [HGNC:7716] and NDUFV2 [HGNC:7717] and NDUFV3 [HGNC:7719])
   Evidence: PMID 19185523, 19185524, 7180843